AGORA2 Escherichia coli KTE122: Miscellaneous
Organism: Escherichia coli KTE122
16 reactions and 29 genes.

1. ADP:alpha-D-aldose-1-phosphate adenylyltransferase
   ADP + beta-L-Aldose 1-phosphate <=> ADP-aldose + phosphate  (cytosol)
   Genes: WP_001090392.1

2. Amide hydrolase
   Amide + H2O <=> R total + Ammonium  (cytosol)
   Genes: WIK_RS22020 or WP_001309894.1

3. cyclic 2,3-diphosphoglycerate synthase
   2,3-bisphosphonato-D-glycerate(5-) + ATP + H+ <=> ADP + Cyclic 2,3-bisphospho-D-glycerate + phosphate  (cytosol)
   Genes: WIK_RS04415 or WP_001219242.1

4. D-Glyceraldehyde 3-phosphate phosphatase
   L-arginine + Glyceraldehyde 3-phosphate <=> H+ + L-N2-(2-Carboxyethyl)arginine + phosphate  (cytosol)
   Genes: WIK_RS02240 or WP_000357259.1

5. Carboxylic Acid Dissociation, EC 4.2.1.1
   CO2 + H2O <=> H+ + Bicarbonate  (cytosol)
   Genes: WIK_RS09115 or WP_000651599.1 or WP_000658644.1 or WIK_RS18900

6. Peptidylproline Cis-Trans-Isomerase, EC 5.2.1.8
   Peptidylproline-(Omega=0) <=> Peptidylproline-(Omega=180)  (cytosol)
   Genes: WP_000861334.1

7. Aminoacyl-tRNA Aminoacylhydrolase, EC 3.1.1.29
   N-Substituted-Aminoacyl-tRNA + H2O => N-Substituted-Amino-Acid + tRNA  (cytosol)
   Genes: WIK_RS22680

8. S-Adenosyl-L-Methionine:2- (3-Carboxy-3-Aminopropyl)-L-Histidine Methyltransferase, EC 2.1.1.98
   Peptide-2-[3-Carboxy-3-(Methylammonio)Propyl]-L-Histidine + S-Adenosyl-L-homocysteine + H+ <=> Peptide-2-(3-Carboxy-3-Aminopropyl)-L-Histidine + S-Adenosyl-L-methionine  (cytosol)
   Genes: WP_000068693.1

9. alcohol:NAD+ oxidoreductase
   2-Hydroxymethylnaphthalene + NAD+ <=> 2-Naphthaldehyde + H+ + NADH  (cytosol)
   Genes: WIK_RS19085 or WIK_RS12800 or WIK_RS13945 or WP_001362455.1 or WIK_RS20495 or WP_001058802.1 or WP_000645191.1 or WIK_RS00085

10. alcohol:NAD+ oxidoreductase
   1-Hydroxymethylnaphthalene + NAD+ <=> 1-Naphthaldehyde + H+ + NADH  (cytosol)
   Genes: WP_001058802.1 or WIK_RS00085 or WP_000645191.1 or WP_001362455.1 or WIK_RS13945 or WIK_RS20495 or WIK_RS12800 or WIK_RS19085

11. Orthophosphoric-monoester phosphohydrolase (alkaline optimum)
   H2O + Phosphate monoester <=> H+ + alcohol + phosphate  (cytosol)
   Genes: WP_000114248.1

12. NAD+:peptide-diphthamide N-(ADP-D-ribosyl)transferase
   NAD+ + Peptide diphthamide <=> H+ + Nicotinamide + Peptide N-(ADP-D-ribosyl)diphthamide  (cytosol)
   Genes: WIK_RS24140 or WP_000477811.1

13. primary_alcohol:NAD+ oxidoreductase
   Primary alcohol + NAD+ <=> Aldehyde + H+ + NADH  (cytosol)
   Genes: WIK_RS00085 or WP_000645191.1 or WP_001058802.1 or WIK_RS20495 or WIK_RS13945 or WP_001362455.1 or WIK_RS12800 or WIK_RS19085

14. [Acetyl-CoA carboxylase] phosphate phosphohydrolase
   [Acetyl-CoA carboxylase] phosphate + H2O <=> [Acetyl-CoA carboxylase] + H+ + phosphate  (cytosol)
   Genes: WP_000482892.1

15. Peroxidase (Multiple Substrates), EC 1.11.1.21, 1.11.1.6, 1.11.1.7
   Hydrogen peroxide + methanol => formaldehyde + 2 H2O  (cytosol)
   Genes: (WIK_RS22090 or WIK_RS10830) or (WIK_RS22090 or WP_001199143.1)

16. Secondary_alcohol:NAD+ oxidoreductase
   Secondary alcohol + NAD+ <=> H+ + Ketone + NADH  (cytosol)
   Genes: WIK_RS19085 or WIK_RS12800 or WIK_RS20495 or WIK_RS13945 or WP_001362455.1 or WP_000645191.1 or WIK_RS00085 or WP_001058802.1